Reactions with no subsystem in an organism or community that the file does not name (part 1 of 95)
Subsystem of cochliobolus_maize_leaf_community (niazchebuet/mazie_CH), a genome-scale metabolic model of an organism or community that the file does not name. It holds 2349 reactions and 3344 genes.

1. Phosphoketolase, EC 4.1.2.9
   Orthophosphate + D-Xylulose 5-phosphate ⇌ Acetyl phosphate + H2O + D-Glyceraldehyde 3-phosphate  (cytosol)

2. Dihydroxyacetone synthase, EC 2.2.1.3
   Formaldehyde + D-Xylulose 5-phosphate ⇌ Glycerone; Dihydroxyacetone + D-Glyceraldehyde 3-phosphate  (cytosol)

3. Aminodeoxychorismate synthase, EC 6.3.5.8
   Chorismate + L-Glutamine → 4-Amino-4-deoxychorismate + L-Glutamate  (cytosol)
   Genes: 404715

4. Artificial reaction
   0.396 L-Isoleucine [cytosol] + 0.704 L-Leucine [cytosol] + 0.536 L-Valine [cytosol] + 1.033 L-Alanine [cytosol] + 0.413 L-Arginine [cytosol] + 0.209 L-Asparagine [cytosol] + 0.628 L-Aspartate [cytosol] + 39.729 ATP [cytosol] + 0.079 L-Cysteine [cytosol] + 0.3 L-Glutamine [cytosol] + 0.899 L-Glutamate [cytosol] + 0.862 Glycine [cytosol] + 30.489 H2O [cytosol] + 0.205 L-Histidine [cytosol] + 0.651 L-Lysine [cytosol] + 0.105 L-Methionine [cytosol] + 0.312 L-Phenylalanine [cytosol] + 0.441 L-Proline [cytosol] + 0.628 L-Serine [cytosol] + 0.503 L-Threonine [cytosol] + 0.126 L-Tryptophan [cytosol] + 0.205 L-Tyrosine [cytosol] → Protein [nucleus] + 39.729 ADP [cytosol] + 39.729 Orthophosphate [cytosol]

5. Artificial reaction
   61 ATP [cytosol] + 0.351479 Cellwall (1 g dry cellwall) [cytosol] + 0.00225686 Deoxyribonucleic acid [cytosol] + 61 H2O [cytosol] + 0.924944 Artificial metabolite. The metabolites found in the biomass. Measured in grams [cytosol] + 0.924944 Artificial metabolite. A group of small molecules found in the biomass [cytosol] + 0.24326 Protein [nucleus] + 0.0167785 Ribonucleic acid [cytosol] → A. niger biomass [cytosol] + 61 ADP [cytosol] + 61 Orthophosphate [cytosol]

6. Aminoacyl-tRNA synthetase (Glu)
   Aminoacyl-tRNA (Glu) + ATP + L-Glutamate → Aminoacyl-tRNA (Glu) loaded + AMP + Pyrophosphate  (cytosol)
   Genes: 200240

7. Mannitol-1-phosphatase (Mannitol-1-phosphate phosphatase), EC 3.1.3.22
   H2O + D-Mannitol 1-phosphate → D-Mannitol + Orthophosphate  (cytosol)

8. Artificial reaction
   0.01 D-Arabitol + 0.013 Citrate + 0.00091 Succinate + 0.3 Erythritol + 7e-05 Fumarate + 0.46 Glycerol + 0.00039 Isocitrate + 0.00065 (S)-Malate + 0.18 D-Mannitol + 0.0017 NAD+ + 0.00018 NADH + 0.00014 NADP+ + 8e-05 NADPH + 0.04 alpha,alpha-Trehalose → Artificial metabolite. A group of small molecules found in the biomass  (cytosol)

9. 1,3-beta-Glucan synthase, EC 2.4.1.34
   2 UDPglucose → 1,3-beta-D-Glucan + 2 UDP  (cytosol)
   Genes: 363948 or 289196 or 359223 or 174240 or 348927

10. Artificial reaction
   2.726 1,3-beta-D-Glucan + 0.389 1,4-alpha-D-Glucan + 1.623 Chitin + 0.043 Galactosaminogalactan + 0.381 Galactoglucomannan + 0.254 Nigeran (alpha-1,3-Glucose-alpha-1,4-Glucose) + 0.337 Pseudonigeran (1,3-alpha-glucan) → Cellwall (1 g dry cellwall)  (cytosol)

11. Chitin deacetylase, EC 3.5.1.41
   Chitin + H2O → Chitosan + Acetate  (cytosol)
   Genes: 296897 or 411216

12. Lumped reaction for biosynthesis of galactosaminogalactan
   0.065 UDPglucose + 0.754 UDP-galactose (pyranose) + 0.181 UDP-N-acetyl-D-galactosamine → Galactosaminogalactan + UDP  (cytosol)

13. Lumped reaction for biosynthesis of galactoglucomannan
   87 GDP-mannose + 26 UDPglucose + 87 UDP-galactose (pyranose) → 87 GDP + 200 Galactoglucomannan + 113 UDP  (cytosol)

14. Mitochondrial enzyme D-lactate ferricytochrome c oxidoreductase, EC 1.1.2.4
   (R)-Lactate (mitochondrial) + 2 Ferricytochrome c (mitochondrial) → 2 Ferrocytochrome c (mitochondrial) + Pyruvate (mitochondrial) + 2 H+  (mitochondrion)
   Genes: 398656 or 37142

15. Electron-transferring-flavoprotein dehydrogenase, EC 1.5.5.1
   FADH2 (mitochondrial) + Ubiquinone (mitochondrial) → FAD (mitochondrial) + Ubiquinol (mitochondrial)  (mitochondrion)
   Genes: 289350 or 293677 or 211261 or 228691

16. Non enzymatic reaction
   Oxaloglutarate → 2-Oxoadipate + CO2  (cytosol)

17. Non enzymatic reaction
   L-Glutamate 5-semialdehyde (mitochondrial) ⇌ Water (mitochondrial) + (S)-1-Pyrroline-5-carboxylate (mitochondrial)  (mitochondrion)

18. ADP/ATP translocase
   ADP [cytosol] + ATP (mitochondrial) [mitochondrion] + Water (mitochondrial) [mitochondrion] + Proton (energy metabolism) [cytosol] + Orthophosphate [cytosol] → ADP (mitochondrial) [mitochondrion] + ATP [cytosol] + H2O [cytosol] + Proton (mitochondrial) (energy metabolism) [mitochondrion] + Orthophosphate (mitochondrial) [mitochondrion]
   Genes: 330147

19. stearoyl-CoA 12-desaturase, EC 1.14.19.3
   Octadecenoyl-[acyl-carrier protein] + NADH + Oxygen → Octadecadienoyl-[acyl-carrier protein] + 2 H2O + NAD+  (cytosol)

20. stearoyl-CoA 15-desaturase
   Octadecadienoyl-[acyl-carrier protein] + NADH + Oxygen → Octadecatrienoic acid-[acyl-carrier protein] + 2 H2O + NAD+  (cytosol)

21. 1-acylglycerol-3-phosphate acyltransferase, EC 2.3.1.20
   0.024 Dodecanoyl-[acyl-carrier protein] + 0.013 Tetradecanoyl-[acyl-carrier protein] + 0.012 Tetradecenoyl-[acyl-carrier protein] + 0.002 Pentadecanoic acid-[acyl-carrier protein] + 0.154 Hexadecanoyl-[acyl-carrier protein] + 0.02 Palmitoyl-[acyl-carrier protein] + 0.008 Hexadecadienoyl-[acyl-carrier protein] + 0.002 Heptadecanoic acid-[acyl-carrier protein] + 0.026 Octadecanoyl-[acyl-carrier protein] + 0.374 Octadecenoyl-[acyl-carrier protein] + 0.327 Octadecadienoyl-[acyl-carrier protein] + 0.032 Octadecatrienoic acid-[acyl-carrier protein] + 0.006 Eicosanoyl-[acyl-carrier protein] + Diacylglycerol → Triacylglycerol + Acyl-carrier protein  (cytosol)

22. Artificial reaction
   0.000223 Myristic acid [cytosol] + 0.00148 Palmitate [cytosol] + 0.000245 Stearate [cytosol] + 0.001678 Octadecenoate; Oleic acid [cytosol] + 0.001664 Octadecadienoate; Linoleic acid [cytosol] + 4.7e-05 Octadecatrienoate; α-linolenic acid [cytosol] + 3e-05 Cerebrin 1 (Mixture of C18 and C20 phytosphingosin) [cytosol] + 3.1e-05 Cerebrin 2 (Mixture of C18 and C20 sphingosin) [cytosol] + 0.001746 Cardiolipin [mitochondrion] + 0.001009 Diacylglycerol [cytosol] + 0.007859 Digalactosyl-diacylglycerol [cytosol] + 0.010038 Ergosterolester [cytosol] + 0.034062 Ergosterol [cytosol] + 2.5e-05 Galactosylceramide (Mixture between GALCERA and GALCERB) [cytosol] + 2.4e-05 Glucocerebroside [cytosol] + 2.4e-05 Glucocerebroside 2 [cytosol] + 0.008912 Monoacylglycerol [cytosol] + 0.012374 Monoglucosyloxyoctadecenoic acid [cytosol] + 0.030053 Monogalactosyl-diacylglycerol [cytosol] + 0.015312 Phosphatidylcholine [cytosol] + 0.034807 Phosphatidylethanolamine [cytosol] + 0.000359 Phosphatidylserine [cytosol] + 0.010083 Triacylglycerol [cytosol] + 5e-06 Trigalactosyldimannosylinositol-P-ceramide [cytosol] → Artificial metabolite. The metabolites found in the biomass. Measured in grams [cytosol]

23. C170-CoA 9-desaturase
   Heptadecanoic acid-[acyl-carrier protein] + NADH + Oxygen → Heptadecenoyl-[acyl-carrier protein] + 2 H2O + NAD+  (cytosol)
   Genes: 206984

24. C160-CoA 12-desaturase, EC 1.14.19.3
   Palmitoyl-[acyl-carrier protein] + NADH + Oxygen → Hexadecadienoyl-[acyl-carrier protein] + 2 H2O + NAD+  (cytosol)

25. Phosphatidylethanolamine N-methyltransferase, EC 2.1.1.17
   Phosphatidylethanolamine used for phosphatidylcholine + S-Adenosyl-L-methionine → Phosphatidyl-N-methylethanolamine + S-Adenosyl-L-homocysteine  (cytosol)

26. Sphingosine hydroxylase/ syringomycin response protein 2
   Sphinganine(C18) + NADPH + Oxygen → Phytosphingosine(C18) + H2O + NADP+  (cytosol)

27. Sphingosine hydroxylase/ syringomycin response protein 2
   Sphinganine(C20) + NADPH + Oxygen → Phytosphingosine(C20) + H2O + NADP+  (cytosol)

28. Artificial reaction
   0.25 Cerebrin 2 (C18 sphinganine and C18:0 fatty acid) + 0.25 Cerebrin 2 (C18 sphinganine and C18:1 fatty acid) + 0.25 Cerebrin 2 (C20 sphinganine and C18:0 fatty acid) + 0.25 Cerebrin 2 (C20 sphinganine and C18:1 fatty acid) → Cerebrin 2 (Mixture of C18 and C20 sphingosin)  (cytosol)

29. IPC synthase, mannosyl diphosphorylinositol ceramide synthase, EC 2.-.-.-
   Cerebrin 2 (Mixture of C18 and C20 sphingosin) + 1-Phosphatidyl-D-myo-inositol + Ammonium → Inositol phosphorylceramide + H2O + Cerebrin 1 (C20 phytosphingosin and C18:1 fatty acid)  (cytosol)

30. Artificial reaction
   0.25 Cerebrin 1 (C18 phytosphingosin and C18:0 fatty acid) + 0.25 Cerebrin 1 (C18 phytosphingosin and C18:1 fatty acid) + 0.25 Cerebrin 1 (C20 phytosphingosin and C18:0 fatty acid) + 0.25 Cerebrin 1 (C20 phytosphingosin and C18:1 fatty acid) → Cerebrin 1 (Mixture of C18 and C20 phytosphingosin)  (cytosol)

31. MIPC synthase
   GDP-mannose + Inositol phosphorylceramide → Mannose-inositol-P-ceramide + GDP  (cytosol)

32. MIPC synthase
   GDP-mannose + Mannose-inositol-P-ceramide → Di-mannosyl-inositol-P-ceramide + GDP  (cytosol)

33. 2-hydroxyacylsphingosine 1-beta-galactosyltransferase, EC 2.4.1.45
   Cerebrin 2 (C18 sphinganine and C18:0 fatty acid) + UDP-galactose (pyranose) → Galactosylceramide(Comp. A) + UDP  (cytosol)

34. Artifical reaction
   0.5 Galactosylceramide(Comp. A) + 0.5 Galactosylceramide(Comp. B) → Galactosylceramide (Mixture between GALCERA and GALCERB)  (cytosol)

35. 2-hydroxyacylsphingosine 1-beta-galactosyltransferase, EC 2.4.1.45
   Cerebrin 2 (C18 sphinganine and C18:1 fatty acid) + UDP-galactose (pyranose) → Galactosylceramide(Comp. B) + UDP  (cytosol)

36. Cytochrome p450 lanosterol 14A-demethylase (ERG11)
   Lanosterol + 3 NADPH + 3 Oxygen → 4,4-Dimethyl-5alpha-cholesta-8,14,24-trien-3beta-ol + Formate + 4 H2O + 3 NADP+  (cytosol)
   Genes: 303731 or 340000 or 408598 or 197442

37. C-14 sterol reductase (ERG24)
   4,4-Dimethyl-5alpha-cholesta-8,14,24-trien-3beta-ol + NADPH → 14-Demethyllanosterol + NADP+  (cytosol)

38. C-4 sterol methyl oxidase (ERG25), EC 1.14.13.72
   14-Demethyllanosterol + 3 NADPH + 3 Oxygen → 4-methylcholesta-8,24-diene-3-ol-4-carboxylate + Intracellular protons + 4 H2O + 3 NADP+  (cytosol)
   Rhea 32318

39. C-4 sterol decarboxylase (ERG26), EC 1.1.1.170
   4-methylcholesta-8,24-diene-3-ol-4-carboxylate + Intracellular protons → 4-methylcholesta-8,24-diene-3-ol + CO2  (cytosol)

40. C-4 sterol methyl oxidase (ERG25)
   4-methylcholesta-8,24-diene-3-ol + 3 NADPH + 3 Oxygen → 3-dehydro-4-carboxyzymosterol + 2 Intracellular protons + 4 H2O + 3 NADP+  (cytosol)

41. C-4 sterol decarboxylase (ERG26)
   3-dehydro-4-carboxyzymosterol + 2 Intracellular protons → Zymosterol + CO2  (cytosol)

42. C-5 sterol desaturase (ERG3)
   Episterol + 2 Intracellular protons + NADPH + Oxygen → Ergosta-5,7-dienol + 2 H2O + NADP+  (cytosol)
   Genes: 199893

43. C-22 sterol desaturase (ERG5)
   Ergosta-5,7-dienol + NADPH + Oxygen → Ergosta-5,7,22,24-tetraenol + 2 Intracellular protons + 2 H2O + NADP+  (cytosol)
   Genes: 216460 or 343066

44. C-24 sterol reductase (ERG4)
   Ergosta-5,7,22,24-tetraenol + NADPH → Ergosterol + NADP+  (cytosol)

45. sterol O-acyltransferase, EC 2.3.1.73
   Ergosterol + 1,2-diacyl-sn-glycerol (for Sterolesters) → Ergosterolester + Monoacylglycerol(for Sterolesters)  (cytosol)

46. Acylglycerol lipase, EC 3.1.1.23
   H2O + Monoacylglycerol(for Sterolesters) → 0.074 Palmitate + 0.222 Octadecenoate; Oleic acid + 0.704 Octadecadienoate; Linoleic acid + Glycerol  (cytosol)

47. RNBC_60
   ATP + CoA + Octadecenoate; Oleic acid + H2O ⇌ 2 Orthophosphate + AMP + Octadecenoyl-CoA  (cytosol)
   Genes: 249723

48. RNBC_135
   NADPH + Oxygen + Octadecanoyl-CoA ⇌ 2 H2O + NADP+ + Octadecenoyl-CoA  (cytosol)
   Genes: 206984

49. choline sulfotransferase, EC 2.8.2.6
   Choline + 3'-Phosphoadenylyl sulfate ⇌ Choline sulfate + Intracellular protons + Adenosine 3',5'-bisphosphate  (cytosol)

50. RNBC_77
   H2O + Intracellular protons + dCMP ⇌ dUMP + Ammonium  (cytosol)
   Genes: 253779

51. Glucosamine-6-phosphate deaminase, EC 3.5.99.6
   D-Glucosamine 6-phosphate + Intracellular protons + H2O → beta-D-Fructose 6-phosphate + Ammonium  (cytosol)
   Genes: 382066
   Rhea https://identifiers.org/rhea/23712, https://identifiers.org/rhea/23713; KEGG https://identifiers.org/kegg.reaction/R02740; MetaNetX https://identifiers.org/metanetx.reaction/MNXR96022

52. Formate oxidase, EC 1.2.1.2
   Formate + Oxygen → CO2 + Hydrogen peroxide  (cytosol)
   Genes: 380496
   Rhea https://identifiers.org/rhea/20029, https://identifiers.org/rhea/20030; KEGG https://identifiers.org/kegg.reaction/R00519; MetaNetX https://identifiers.org/metanetx.reaction/MNXR95736

53. C-8 sterol isomerase (ERG1)
   Fecosterol ⇌ Episterol  (cytosol)
   Genes: 269264

54. UDPgalactose:1,2-diacylglycerol 3-beta-D-galactosyltransferase, EC 2.4.1.46
   Diacylglycerol + UDP-galactose (pyranose) ⇌ Monogalactosyl-diacylglycerol + UDP  (cytosol)

55. Galactolipid galactosyltransferase, EC 2.4.1.184
   Monogalactosyl-diacylglycerol + UDP-galactose (pyranose) ⇌ Digalactosyl-diacylglycerol + UDP  (cytosol)

56. Nitrate reductase (niaD), EC 1.7.1.3
   Nitrate + NADPH → Nitrite + H2O + NADP+  (cytosol)
   Genes: 413243

57. Decarboxylation of 3-Carboxy-4-methyl-2-oxopentanoate
   3-Carboxy-4-methyl-2-oxopentanoate (mitochondrial) → 4-Methyl-2-oxopentanoate + CO2  (mitochondrion)
   Genes: 300457

58. Ribulose reductase (NAD)
   NADH + D-Ribulose ⇌ D-Arabitol + NAD+  (cytosol)

59. 5-aminolevulinic acid synthase
   Glycine (mitochondrial) + Succinyl coenzyme A → 5-aminolevulinic acid + CO2 + CoA  (mitochondrion)
   Genes: 177605

60. acyl-CoA: carboxylate CoA-transferase
   Propanoyl-CoA + Acetate (mitochondrial) → Acetyl coenzyme A + Propanoate (mitochondrial)  (mitochondrion)

61. endo-glucanase, EC 3.2.1.84
   1,4-beta-D-glucan + Water (extracellular) → D-Glucose (extracellular)  (extracellular space)
   Genes: 26198 or 330392

62. Aminoacyl-tRNA synthetase (Ala)
   Aminoacyl-tRNA (Ala) + L-Alanine + ATP → Aminoacyl-tRNA (Ala) loaded + AMP + Pyrophosphate  (cytosol)
   Genes: 409245

63. Aminoacyl-tRNA synthetase (Ser)
   Aminoacyl-tRNA (Ser) + ATP + L-Serine → Aminoacyl-tRNA (Ser) loaded + AMP + Pyrophosphate  (cytosol)
   Genes: 374291 or 370020

64. Aminoacyl-tRNA synthetase (Trp)
   Aminoacyl-tRNA (Trp) + ATP + L-Tryptophan → Aminoacyl-tRNA (Trp) loaded + AMP + Pyrophosphate  (cytosol)
   Genes: 407690

65. Aminoacyl-tRNA synthetase (Val)
   Aminoacyl-tRNA (Val) + ATP + L-Valine → Aminoacyl-tRNA (Val) loaded + AMP + Pyrophosphate  (cytosol)
   Genes: 178118

66. Aminoacyl-tRNA synthetase (Gly)
   Aminoacyl-tRNA (Gly) + ATP + Glycine → Aminoacyl-tRNA (Gly) loaded + AMP + Pyrophosphate  (cytosol)
   Genes: 220830

67. Aminoacyl-tRNA synthetase (Lys)
   Aminoacyl-tRNA (Lys) + ATP + L-Lysine → Aminoacyl-tRNA (Lys) loaded + AMP + Pyrophosphate  (cytosol)
   Genes: 224916

68. Aminoacyl-tRNA synthetase (Phe)
   Aminoacyl-tRNA (Phe) + ATP + L-Phenylalanine → Aminoacyl-tRNA (Phe) loaded + AMP + Pyrophosphate  (cytosol)
   Genes: 398943 or 410977

69. Aminoacyl-tRNA synthetase (Leu)
   Aminoacyl-tRNA (Leu) + ATP + L-Leucine → Aminoacyl-tRNA (Leu) loaded + AMP + Pyrophosphate  (cytosol)
   Genes: 215493

70. Aminoacyl-tRNA synthetase (Arg)
   Aminoacyl-tRNA (Arg) + L-Arginine + ATP → Aminoacyl-tRNA (Arg) loaded + AMP + Pyrophosphate  (cytosol)
   Genes: 250245

71. Aminoacyl-tRNA synthetase (Ile)
   Aminoacyl-tRNA (Ile) + ATP + L-Isoleucine → Aminoacyl-tRNA (Ile) loaded + AMP + Pyrophosphate  (cytosol)
   Genes: 226860

72. Aminoacyl-tRNA synthetase (Asn)
   Aminoacyl-tRNA (Asn) + L-Asparagine + ATP → Aminoacyl-tRNA (Asn) loaded + AMP + Pyrophosphate  (cytosol)
   Genes: 406540

73. Aminoacyl-tRNA synthetase (Met)
   Aminoacyl-tRNA (Met) + ATP + L-Methionine → Aminoacyl-tRNA (Met) loaded + AMP + Pyrophosphate  (cytosol)
   Genes: 196863

74. Aminoacyl-tRNA synthetase (Gln)
   Aminoacyl-tRNA (Gln) + ATP + L-Glutamine → Aminoacyl-tRNA (Gln) loaded + AMP + Pyrophosphate  (cytosol)
   Genes: 21045

75. Aminoacyl-tRNA synthetase (Tyr)
   Aminoacyl-tRNA (Tyr) + ATP + L-Tyrosine → Aminoacyl-tRNA (Tyr) loaded + AMP + Pyrophosphate  (cytosol)
   Genes: 258420

76. Aminoacyl-tRNA synthetase (Pro)
   Aminoacyl-tRNA (Pro) + ATP + L-Proline → Aminoacyl-tRNA (Pro) loaded + AMP + Pyrophosphate  (cytosol)
   Genes: 409933 or 358995

77. Aminoacyl-tRNA synthetase (Asp)
   Aminoacyl-tRNA (Asp) + L-Aspartate + ATP → Aminoacyl-tRNA (Asp) loaded + AMP + Pyrophosphate  (cytosol)
   Genes: 371911

78. Aminoacyl-tRNA synthetase (His)
   Aminoacyl-tRNA (His) + ATP + L-Histidine → Aminoacyl-tRNA (His) loaded + AMP + Pyrophosphate  (cytosol)
   Genes: 371909

79. Aminoacyl-tRNA synthetase (Cys)
   Aminoacyl-tRNA (Cys) + ATP + L-Cysteine → Aminoacyl-tRNA (Cys) loaded + AMP + Pyrophosphate  (cytosol)
   Genes: 221561

80. Aminoacyl-tRNA synthetase (Thr)
   Aminoacyl-tRNA (Thr) + ATP + L-Threonine → Aminoacyl-tRNA (Thr) loaded + AMP + Pyrophosphate  (cytosol)
   Genes: 400006

81. 3 cycles of beta oxidation + isomerization
   Octadecenoyl-CoA + 3 FAD + 3 NAD+ + 3 CoA + 3 H2O → Dodec-2-enoyl-CoA + 3 FADH2 + 3 NADH + 3 Acetyl coenzyme A  (compartment p)
   Genes: 227512 or 412402 or 229470 or 399528 or 362891

82. Lumped beta oxidation for unsaturated fatty acid
   Hexadecenoyl-CoA + 6 CoA + 7 FAD + 8 H2O + 9 NAD+ → Acetoacetyl coenzyme A + 6 Acetyl coenzyme A + 7 FADH2 + 8 NADH + Oxygen  (compartment p)
   Genes: 227512 or 412402 or 229470 or 399528 or 362891

83. Lumped beta oxidation for unsaturated fatty acid
   Tetradecenoyl-CoA + 5 CoA + 6 FAD + 8 H2O + 7 NAD+ → Acetoacetyl coenzyme A + 5 Acetyl coenzyme A + 6 FADH2 + 7 NADH + Oxygen  (compartment p)
   Genes: 227512 or 412402 or 229470 or 399528

84. HTP reductase, EC 1.1.1.302
   2,5-diamino-6-(1-D-ribosylamino)pyrimidin-4(3H)-one 5'-phosphate + NADPH → 2,5-diamino-6-(5-phosphono)ribitylamino-4(3H)-pyrimidinone + NADP+  (cytosol)
   Genes: 331649

85. RNBC_13
   Carbamoyl phosphate + L-Ornithine ⇌ Orthophosphate + L-Citrulline  (cytosol)
   Genes: 217293

86. RNBC_41
   Oxygen + Decanoyl-CoA ⇌ Hydrogen peroxide + Dec-2-enoyl-CoA  (compartment p)
   Genes: 399528

87. RNBC_46
   ATP + CoA + Myristic acid + H2O ⇌ 2 Orthophosphate + AMP + Tetradecanoyl-CoA  (cytosol)
   Genes: 249723

88. Catalase (catR), EC 1.11.1.6
   2 Hydrogen peroxide → 2 H2O + Oxygen  (cytosol)
   Genes: 412866
   Rhea https://identifiers.org/rhea/10052, https://identifiers.org/rhea/10053; KEGG https://identifiers.org/kegg.reaction/R00009; MetaNetX https://identifiers.org/metanetx.reaction/MNXR95533

89. Asparaginase, EC 3.5.1.1
   L-Asparagine (extracellular) + Water (extracellular) → L-Aspartate (extracellular) + Ammonia (extracellular)  (extracellular space)
   Genes: 359268
   Rhea https://identifiers.org/rhea/12252, https://identifiers.org/rhea/12253; KEGG https://identifiers.org/kegg.reaction/R00485; MetaNetX https://identifiers.org/metanetx.reaction/MNXR95099

90. Glucose 6-phosphate 1-dehydrogenase, EC 1.1.1.49
   alpha-D-Glucose 6-phosphate + NADP+ → D-Glucono-1,5-lactone 6-phosphate + NADPH  (cytosol)
   Genes: 408801
   Rhea https://identifiers.org/rhea/15848, https://identifiers.org/rhea/15849; KEGG https://identifiers.org/kegg.reaction/R00835; MetaNetX https://identifiers.org/metanetx.reaction/MNXR95803

91. Isocitrate dehydrogenase (NADP+), EC 1.1.1.42
   Isocitrate (mitochondrial) + NADP+ (mitochondrial) → 2-Oxoglutarate (mitochondrial) + CO2 + NADPH (mitochondrial)  (mitochondrion)
   Genes: 399341
   Rhea https://identifiers.org/rhea/12252, https://identifiers.org/rhea/12253; KEGG https://identifiers.org/kegg.reaction/R00267; MetaNetX https://identifiers.org/metanetx.reaction/MNXR96349

92. ATP:citrate oxaloacetate-lyase ((pro-3S)-CH2COO- ->acetyl-CoA) (ATP-dephosphorylating) subunit 2, EC 2.3.3.8
   ATP + Citrate + CoA → Acetyl coenzyme A + ADP + Oxaloacetate + Orthophosphate  (cytosol)
   Genes: 203019 or 299800
   Rhea https://identifiers.org/rhea/15489, https://identifiers.org/rhea/15490; KEGG https://identifiers.org/kegg.reaction/R00352; MetaNetX https://identifiers.org/metanetx.reaction/MNXR94568

93. Homocitrate synthase, EC 2.3.3.14
   Acetyl coenzyme A + 2-Oxoglutarate + H2O → (R)-2-Hydroxybutane-1,2,4-tricarboxylate + CoA  (cytosol)
   Genes: 407501 or 407501

94. Amino acid Synthesis (iRS1563)
   0.474 L-Valine + 0.307 L-Tyrosine + 0.272 L-Tryptophan + 0.467 L-Threonine + 0.529 L-Serine + 0.483 L-Proline + 0.336 L-Phenylalanine + 0.372 L-Methionine + 0.38 L-Lysine + 0.423 L-Leucine + 0.423 Ile + 0.358 His + 0.74 Gly + 0.378 Glt + 0.231 L-Cystine + 0.417 L-Aspartate + 0.319 Arg + 0.624 L-Alanine → Amino acids (iRS1563)  (compartment l)

95. Nitrogenous compound synthesis (iRS1563)
   0.061 Nucleic acids (iRS1563) + 6.799 Proteins (iRS1563) + 0.781 Amino acids (iRS1563) → Nitrogenous compounds (iRS1563)  (compartment l)

96. iRS1563 Biomass Equations
   1.305 Materials + 0.339 Organic acids (iRS1563) + 0.453 Lignin + 0.079 Lipids + 4.415 a carbohydrate + 1.757 Nitrogenous compounds (iRS1563) + 30 ATP → Biomass (iRS1563) + 30 ADP + 30 Orthophosphate  (compartment l)

97. gln1-3 mutant condtion Biomass
   30.0005 ATP + 0.0241 Alpha-Glucose + 0.000595 GTP + 0.000561 CTP + 0.0228 Gln + 0.000457 UTP + 0.163 Sucrose + 0.00235 D-Fructose + 0.0043 B-Alanine + 0.00148 D-Ribose + 0.00351 D-Galactose + 0.00525 dATP + 0.00442 Asn + 0.000357 D-Mannose + 0.00217 D-Xylose + 4.71e-05 Maltose + 0.0257 C16:0-Ffa + 0.000899 L-Arabinose + 0.00463 dGTP + 2.06e-05 D-Galacturonate + 0.00229 4-Amino-Butyrate + 0.085 Glycogens + 0.00464 dCTP + 0.00525 dTTP + 0.000712 Raffinose + 0.00014 L-Rhamnose + 0.00201 (9Z)-Octadecenoic Acid + 0.0863 D-Serine + 0.000168 4-Coumarate + 0.000797 Ferulate + 0.00234 C18:0-Ffa + 0.0179 C18:2-Ffa + 0.00195 Chlorophyll + 0.000307 L-3-Amino-Isobutanoate + 0.113 (9Z,12Z,15Z)-Octadecatrienoic Acid + 0.00011 P-Hydroxyphenyl Lignin + 0.00239 Guaiacyl Lignin + 0.000643 Syringyl Lignin + 0.00341 C16:1T-Ffa + 0.00639 160PG + 0.00199 161tPG + 0.000332 180PG + 0.000142 181PG + 0.0041 182PG + 0.00434 183PG + 0.00271 160DGDG + 0.000602 160MGDG + 0.0046 160PC + 0.000273 160SQDG + 0.000694 180DGDG + 0.000158 180MGDG + 0.000455 180PC + 0.000112 180SQDG + 0.00011 181DGDG + 6.99e-05 181MGDG + 0.000254 181PC + 9.96e-05 181SQDG + 0.00082 182DGDG + 0.00145 182MGDG + 0.00422 182PC + 0.000124 182SQDG + 0.0232 183DGDG + 0.0387 183MGDG + 0.00662 183PC + 0.00141 183SQDG + 0.00911 L-Valine + 0.00431 L-Tyrosine + 0.00132 L-Tryptophan + 0.021 L-Threonine + 0.0022 L-Phenylalanine + 0.000988 L-Methionine + 0.00169 L-Lysine + 0.0041 L-Leucine + 0.00288 Ile + 0.00134 His + 0.374 Gly + 0.205 Glt + 0.0585 L-Aspartate + 0.00248 Arg + 0.458 L-Alanine → 30 ADP + 30 Orthophosphate  (compartment l)

98. gln1-4 mutant condition Biomass
   0.00222 160PG + 0.00103 161tPG + 0.000103 180PG + 0.00011 181PG + 0.00149 182PG + 0.0014 183PG + 0.00117 160DGDG + 0.000264 160MGDG + 0.00181 160PC + 0.000385 160PE + 6.77e-05 160SQDG + 0.000227 180DGDG + 4.21e-05 180MGDG + 0.000149 180PC + 4.42e-05 180PE + 2.1e-05 180SQDG + 0.000125 181DGDG + 4.45e-05 181MGDG + 0.000172 181PC + 7.21e-05 181PE + 2.97e-05 181SQDG + 0.000399 182DGDG + 0.000642 182MGDG + 0.00219 182PC + 0.00057 182PE + 3.42e-05 182SQDG + 0.00646 183DGDG + 0.0112 183MGDG + 0.00138 183PC + 0.000273 183PE + 0.000193 183SQDG + 0.0107 L-Valine + 0.00506 L-Tyrosine + 0.00155 L-Tryptophan + 0.0247 L-Threonine + 0.00258 L-Phenylalanine + 0.00116 L-Methionine + 0.00199 L-Lysine + 0.00482 L-Leucine + 0.00339 Ile + 0.00157 His + 0.44 Gly + 0.241 Glt + 0.0688 L-Aspartate + 0.00292 Arg + 0.538 L-Alanine + 30.0008 ATP + 0.024 Alpha-Glucose + 0.001 GTP + 0.000945 CTP + 0.0268 Gln + 0.00077 UTP + 0.159 Sucrose + 0.00229 D-Fructose + 0.00505 B-Alanine + 0.00145 D-Ribose + 0.00342 D-Galactose + 0.00299 dATP + 0.00519 Asn + 0.000348 D-Mannose + 0.00215 D-Xylose + 4.59e-05 Maltose + 0.0113 C16:0-Ffa + 0.000867 L-Arabinose + 0.00264 dGTP + 2.01e-05 D-Galacturonate + 0.00269 4-Amino-Butyrate + 0.107 Glycogens + 0.00264 dCTP + 0.00299 dTTP + 0.000694 Raffinose + 0.000136 L-Rhamnose + 0.00131 (9Z)-Octadecenoic Acid + 0.101 D-Serine + 0.00017 4-Coumarate + 0.00081 Ferulate + 0.00116 C18:0-Ffa + 0.0113 C18:2-Ffa + 0.00211 Chlorophyll + 0.000361 L-3-Amino-Isobutanoate + 0.0327 (9Z,12Z,15Z)-Octadecatrienoic Acid → 30 ADP + 30 Orthophosphate  (compartment l)

99. Nmin WT Condition Biomass
   0.000118 (9Z)-Hexadecenoic Acid + 0.000792 160PG + 0.000523 161tPG + 3.37e-05 180PG + 3.4e-05 181PG + 0.000257 182PG + 0.00047 183PG + 0.000998 160DGDG + 0.000211 160MGDG + 0.000998 160PC + 0.000997 160PE + 0.000406 160SQDG + 0.000158 180DGDG + 4.57e-05 180MGDG + 5.98e-05 180PC + 5.98e-05 180PE + 3.37e-05 180SQDG + 4.6e-05 181DGDG + 3.89e-05 181MGDG + 3.89e-05 181PC + 3.89e-05 181PE + 1.77e-05 181SQDG + 0.000305 182DGDG + 0.000269 182MGDG + 0.000906 182PC + 0.000906 182PE + 6.06e-05 182SQDG + 0.00463 183DGDG + 0.0073 183MGDG + 0.000758 183PC + 0.000758 183PE + 0.000467 183SQDG + 0.00435 L-Valine + 0.00206 L-Tyrosine + 0.00063 L-Tryptophan + 0.01 L-Threonine + 0.00105 L-Phenylalanine + 0.000471 L-Methionine + 0.000809 L-Lysine + 0.00196 L-Leucine + 0.00138 Ile + 0.000639 His + 0.179 Gly + 0.0981 Glt + 0.0279 L-Aspartate + 0.00119 Arg + 0.218 L-Alanine + 30.0004 ATP + 0.0144 Alpha-Glucose + 0.000521 GTP + 0.000491 CTP + 0.0109 Gln + 0.0004 UTP + 0.0924 Sucrose + 0.00133 D-Fructose + 0.00205 B-Alanine + 0.00084 D-Ribose + 0.00199 D-Galactose + 0.00138 dATP + 0.00211 Asn + 0.000202 D-Mannose + 0.00131 D-Xylose + 2.67e-05 Maltose + 0.0132 C16:0-Ffa + 0.000503 L-Arabinose + 0.00122 dGTP + 1.65e-05 D-Galacturonate + 0.00109 4-Amino-Butyrate + 0.199 Glycogens + 0.00122 dCTP + 0.00138 dTTP + 0.000403 Raffinose + 7.91e-05 L-Rhamnose + 0.00209 (9Z)-Octadecenoic Acid + 0.0412 D-Serine + 3.93e-05 4-Coumarate + 0.000187 Ferulate + 0.00112 C18:0-Ffa + 0.00827 C18:2-Ffa + 0.000786 Chlorophyll + 0.000147 L-3-Amino-Isobutanoate + 0.0344 (9Z,12Z,15Z)-Octadecatrienoic Acid + 2.58e-05 P-Hydroxyphenyl Lignin + 0.000561 Guaiacyl Lignin + 0.000151 Syringyl Lignin + 0.00169 C16:1T-Ffa → 30 ADP + 30 Orthophosphate  (compartment l)

100. Nplus WT Condition Biomass
   0.00281 160PG + 0.00171 161tPG + 0.000144 180PG + 0.000202 181PG + 0.000946 182PG + 0.00207 183PG + 0.002 160DGDG + 0.000476 160MGDG + 0.00205 160PC + 0.00181 160PE + 0.00148 160SQDG + 0.000376 180DGDG + 8.08e-05 180MGDG + 0.000197 180PC + 0.00012 180PE + 0.00012 180SQDG + 0.00025 181DGDG + 0.000138 181MGDG + 0.000531 181PC + 0.000166 181PE + 0.000131 181SQDG + 0.00082 182DGDG + 0.00154 182MGDG + 0.00406 182PC + 0.00303 182PE + 0.000845 182SQDG + 0.0151 183DGDG + 0.0263 183MGDG + 0.000873 183PC + 0.000675 183PE + 0.00169 183SQDG + 0.01 L-Valine + 0.00473 L-Tyrosine + 0.00145 L-Tryptophan + 0.0231 L-Threonine + 0.00241 L-Phenylalanine + 0.00108 L-Methionine + 0.00186 L-Lysine + 0.0045 L-Leucine + 0.00317 Ile + 0.00147 His + 0.411 Gly + 0.226 Glt + 0.0643 L-Aspartate + 0.00273 Arg + 0.503 L-Alanine + 30.0018 ATP + 0.0292 Alpha-Glucose + 0.00214 GTP + 0.00202 CTP + 0.025 Gln + 0.00164 UTP + 0.194 Sucrose + 0.00279 D-Fructose + 0.00472 B-Alanine + 0.00176 D-Ribose + 0.00417 D-Galactose + 0.00453 dATP + 0.00485 Asn + 0.000424 D-Mannose + 0.00253 D-Xylose + 5.59e-05 Maltose + 0.0258 C16:0-Ffa + 0.00107 L-Arabinose + 0.004 dGTP + 2.16e-05 D-Galacturonate + 0.00252 4-Amino-Butyrate + 0.152 Glycogens + 0.00401 dCTP + 0.00453 dTTP + 0.000845 Raffinose + 0.000166 L-Rhamnose + 0.00552 (9Z)-Octadecenoic Acid + 0.0948 D-Serine + 0.00016 4-Coumarate + 0.00076 Ferulate + 0.00223 C18:0-Ffa + 0.0271 C18:2-Ffa + 0.00213 Chlorophyll + 0.000337 L-3-Amino-Isobutanoate + 0.0927 (9Z,12Z,15Z)-Octadecatrienoic Acid + 0.000105 P-Hydroxyphenyl Lignin + 0.00228 Guaiacyl Lignin + 0.000613 Syringyl Lignin + 0.00409 C16:1T-Ffa + 0.000197 (9Z)-Hexadecenoic Acid → 30 ADP + 30 Orthophosphate  (compartment l)

101. Glyceroltrilinolate synthesis (iRS1563)
   Glycerol + 3 C18:2-Ffa → 3 H2O + Glyceroltrilinolate  (compartment l)

102. Lipid synthesis (iRS1563)
   1.035 Glyceroltrilinolate + 0.157 Glyceroltrilinoleate + 1.466 Glyceroltrioleate + 0.373 Glyceroltripalmitate + 0.034 Glyceroltripalmitoleate + 0.093 Glyceroltristearate → Lipids  (compartment l)

103. Glyceroltrilinoleate synthesis (iRS1563)
   3 (9Z,12Z,15Z)-Octadecatrienoic Acid + Glycerol → Glyceroltrilinoleate + 3 H2O  (compartment l)

104. Glyceroltrioleate synthesis (iRS1563)
   3 (9Z)-Octadecenoic Acid + Glycerol → Glyceroltrioleate + 3 H2O  (compartment l)

105. Glyceroltripalmitate synthesis (iRS1563)
   3 C16:0-Ffa + Glycerol → Glyceroltripalmitate + 3 H2O  (compartment l)

106. Glyceroltripalmitoleate synthesis (iRS1563)
   3 (9Z)-Hexadecenoic Acid + Glycerol → Glyceroltripalmitoleate + 3 H2O  (compartment l)

107. Glyceroltristearate synthesis (iRS1563)
   3 C18:0-Ffa + Glycerol → Glyceroltristearate + 3 H2O  (compartment l)

108. Hemicellulose synthesis (iRS1563)
   0.166 D-Glucuronate + 0.548 D-Arabinose + 3.253 Alpha-Glucose + 0.144 D-Galactose + 0.3 D-Mannose + 1.248 D-Xylose + 0.166 D-Galacturonate → Hemicellulose  (compartment l)

109. Carbohydrate Synthesis (iRS1563)
   0.086 UDP-D-Galacturonate + 2.33 Hemicellulose + 0.278 Alpha-Glucose + 0.146 Sucrose + 0.111 D-Fructose + 0.067 D-Ribose + 0.055 D-Galactose + 0.055 D-Mannose → a carbohydrate  (compartment l)

110. Lignin synthesis (iRS1563)
   1.587 Sinapyl Alcohol + 1.851 Coniferyl Alcohol + 2.221 4-Coumaryl Alcohol → Lignin  (compartment l)

111. Material synthesis (iRS1563)
   5.641 Cl- + 20.461 K+ → Materials  (compartment l)

112. Nucleic acid synthesis (iRS1563)
   0.246 ATP + 0.239 GTP + 0.259 CTP + 0.258 UTP + 0.254 dATP + 0.246 dGTP + 0.268 dCTP + 0.259 dTTP → Nucleic acids (iRS1563)  (compartment l)

113. Organic acid synthesis (iRS1563)
   1.724 Cis-Aconitate + 1.562 Cit + 0.746 (S)-Malate + 1.515 Oxalacetic_Acid + 0.676 Glyox + 0.555 Oxalate → Organic acids (iRS1563)  (compartment l)

114. Protein synthesis (iRS1563)
   0.249 L-Valine + 0.244 L-Tyrosine + 0.004 L-Tryptophan + 0.175 L-Threonine + 0.612 L-Serine + 0.762 L-Proline + 0.313 L-Phenylalanine + 0.123 L-Methionine + 5.713e-05 L-Lysine + 1.509 L-Leucine + 0.464 Ile + 0.091 His + 0.044 Gly + 1.527 Glt + 0.031 L-Cystine + 0.414 L-Aspartate + 0.096 Arg + 1.153 L-Alanine → Proteins (iRS1563)  (compartment l)

115. BSC exchange of NITRATE
   Nitrate (extracellular) ⇌  (extracellular space)
   Genes: GRMZM2G179294 or GRMZM2G163866 or GRMZM2G179294 or GRMZM2G010280 or GRMZM2G179294 or GRMZM2G024808 or GRMZM2G179294 or GRMZM2G163494 or GRMZM2G163866 or GRMZM2G010280 or GRMZM2G163866 or GRMZM2G024808 or GRMZM2G163866 or GRMZM2G163494 or GRMZM2G010280 or GRMZM2G024808 or GRMZM2G010280 or GRMZM2G163494 or GRMZM2G024808 or GRMZM2G163494

116. MR00004[p]
   2 Glutathione + A-Lipid-Hydroperoxide → 2 H2O + Glutathione Disulfide + Lipids  (compartment p)
   Genes: GRMZM5G884600 or GRMZM2G135893 or GRMZM5G884600 or GRMZM2G144153 or GRMZM5G884600 or GRMZM2G011025 or GRMZM5G884600 or GRMZM2G013299 or GRMZM2G135893 or GRMZM2G144153 or GRMZM2G135893 or GRMZM2G011025 or GRMZM2G135893 or GRMZM2G013299 or GRMZM2G144153 or GRMZM2G011025 or GRMZM2G144153 or GRMZM2G013299 or GRMZM2G011025 or GRMZM2G013299

117. MR00698[p]
   Lipids + C18:1-Fa_CoA → CoA + Oleoyl-Groups  (compartment p)

118. MR00697[p]
   Oleoyl-Groups + Oxygen + Donor-H2 → Linoleoyl-Groups + 2 H2O + Acceptor  (compartment p)
   Genes: GRMZM2G169240 or GRMZM2G169261 or GRMZM2G169240 or GRMZM2G174766 or GRMZM2G169240 or GRMZM2G056252 or GRMZM2G169240 or GRMZM2G161792 or GRMZM2G169240 or GRMZM2G064701 or GRMZM2G169240 or GRMZM2G078569 or GRMZM2G169261 or GRMZM2G174766 or GRMZM2G169261 or GRMZM2G056252 or GRMZM2G169261 or GRMZM2G161792 or GRMZM2G169261 or GRMZM2G064701 or GRMZM2G169261 or GRMZM2G078569 or GRMZM2G174766 or GRMZM2G056252 or GRMZM2G174766 or GRMZM2G161792 or GRMZM2G174766 or GRMZM2G064701 or GRMZM2G174766 or GRMZM2G078569 or GRMZM2G056252 or GRMZM2G161792 or GRMZM2G056252 or GRMZM2G064701 or GRMZM2G056252 or GRMZM2G078569 or GRMZM2G161792 or GRMZM2G064701 or GRMZM2G161792 or GRMZM2G078569 or GRMZM2G064701 or GRMZM2G078569

119. MR00323[p]
   Oxygen + Donor-H2 + 15-Cis-Phytoene ⇌ Acceptor + 9,15,9'-Tricis-Zeta-Carotene + 2 H2O  (compartment p)

120. MR00325[p]
   Oxygen + Donor-H2 + 7,9,9'-Tricis-Neurosporene ⇌ 7,9,7',9'-Tetracis-Lycopene + 2 H2O + Acceptor  (compartment p)

121. MR00557[p]
   Oxygen + Donor-H2 + 15-Cis-Phytoene ⇌ All-Trans-Phytofluene + 2 H2O + Acceptor  (compartment p)

122. MR00558[p]
   All-Trans-Zeta-Carotene + 2 H2O + Acceptor → Oxygen + Donor-H2 + All-Trans-Phytofluene  (compartment p)

123. MR00324[p]
   9,9'-Dicis-Zeta-Carotene + Oxygen + Donor-H2 → 7,9,9'-Tricis-Neurosporene + 2 H2O + Acceptor  (compartment p)
   Genes: GRMZM2G454952

124. MR00676[p]
   C18:1-Fa_CoA + Oxygen + Donor-H2 ⇌ C18:2-Fa_CoA + 2 H2O + Acceptor  (compartment p)
   Genes: GRMZM2G169240 or GRMZM2G169261 or GRMZM2G169240 or GRMZM2G174766 or GRMZM2G169240 or GRMZM2G056252 or GRMZM2G169240 or GRMZM2G161792 or GRMZM2G169240 or GRMZM2G064701 or GRMZM2G169240 or GRMZM2G078569 or GRMZM2G169261 or GRMZM2G174766 or GRMZM2G169261 or GRMZM2G056252 or GRMZM2G169261 or GRMZM2G161792 or GRMZM2G169261 or GRMZM2G064701 or GRMZM2G169261 or GRMZM2G078569 or GRMZM2G174766 or GRMZM2G056252 or GRMZM2G174766 or GRMZM2G161792 or GRMZM2G174766 or GRMZM2G064701 or GRMZM2G174766 or GRMZM2G078569 or GRMZM2G056252 or GRMZM2G161792 or GRMZM2G056252 or GRMZM2G064701 or GRMZM2G056252 or GRMZM2G078569 or GRMZM2G161792 or GRMZM2G064701 or GRMZM2G161792 or GRMZM2G078569 or GRMZM2G064701 or GRMZM2G078569

125. NADH acceptor oxidoreductase
   H+ + NADH + Acceptor ⇌ NAD + Donor-H2  (compartment p)
   Genes: (GRMZM2G051613 and GRMZM2G006085 and GRMZM2G008464 and GRMZM2G097040 and GRMZM2G145854 and GRMZM2G014382 and GRMZM2G115621 and GRMZM2G396397) or GRMZM2G018941 or GRMZM2G030510 or GRMZM2G126038 or GRMZM2G041028 or GRMZM2G080044 or GRMZM2G172997 or GRMZM2G322328 or GRMZM2G145972 or GRMZM2G040209 or GRMZM2G059556 or GRMZM2G143651 or (GRMZM2G110277 and ndhF and ndhF and nad4L and nad9 and nad7 and nad3 and GRMZM5G889138 and GRMZM2G475482 and GRMZM2G137312) or nad4 or GRMZM5G887911 or nad6 or GRMZM2G442129 or GRMZM2G324083 or GRMZM2G112956

126. MR00333[p]
   All-Trans-Neurosporene + Oxygen + Donor-H2 → 7',9'-cis-lycopene + 2 H2O + Acceptor  (compartment p)
   Genes: GRMZM2G454952

127. (R)-2-hydroxy-acid acceptor 2-oxidoreductase
   (R)-Lactate + Acceptor ⇌ Pyruvate + Donor-H2  (compartment p)
   Genes: GRMZM2G032348

128. MR00216[p]
   Lipoamide + Pyruvate + H+ → CO2 + S-Acetyldihydrolipoamide  (compartment p)
   Genes: GRMZM2G027627 or GRMZM2G128121 or GRMZM2G027627 or GRMZM2G147834 or GRMZM2G027627 or GRMZM2G140150 or GRMZM2G027627 or GRMZM2G088565 or GRMZM2G027627 or GRMZM2G033894 or GRMZM2G027627 or GRMZM2G097226 or GRMZM2G027627 or GRMZM2G361693 or GRMZM2G027627 or pdh2 or GRMZM2G027627 or GRMZM2G127546 or GRMZM2G128121 or GRMZM2G147834 or GRMZM2G128121 or GRMZM2G140150 or GRMZM2G128121 or GRMZM2G088565 or GRMZM2G128121 or GRMZM2G033894 or GRMZM2G128121 or GRMZM2G097226 or GRMZM2G128121 or GRMZM2G361693 or GRMZM2G128121 or pdh2 or GRMZM2G128121 or GRMZM2G127546 or GRMZM2G147834 or GRMZM2G140150 or GRMZM2G147834 or GRMZM2G088565 or GRMZM2G147834 or GRMZM2G033894 or GRMZM2G147834 or GRMZM2G097226 or GRMZM2G147834 or GRMZM2G361693 or GRMZM2G147834 or pdh2 or GRMZM2G147834 or GRMZM2G127546 or GRMZM2G140150 or GRMZM2G088565 or GRMZM2G140150 or GRMZM2G033894 or GRMZM2G140150 or GRMZM2G097226 or GRMZM2G140150 or GRMZM2G361693 or GRMZM2G140150 or pdh2 or GRMZM2G140150 or GRMZM2G127546 or GRMZM2G088565 or GRMZM2G033894 or GRMZM2G088565 or GRMZM2G097226 or GRMZM2G088565 or GRMZM2G361693 or GRMZM2G088565 or pdh2 or GRMZM2G088565 or GRMZM2G127546 or GRMZM2G033894 or GRMZM2G097226 or GRMZM2G033894 or GRMZM2G361693 or GRMZM2G033894 or pdh2 or GRMZM2G033894 or GRMZM2G127546 or GRMZM2G097226 or GRMZM2G361693 or GRMZM2G097226 or pdh2 or GRMZM2G097226 or GRMZM2G127546 or GRMZM2G361693 or pdh2 or GRMZM2G361693 or GRMZM2G127546 or pdh2 or GRMZM2G127546

129. MR00137[p]
   S-Acetyldihydrolipoamide + CoA → Dihydrolipoamide + Acetyl-CoA  (compartment p)
   Genes: GRMZM2G036534 or GRMZM2G121200 or GRMZM2G036534 or GRMZM2G015132 or GRMZM2G036534 or GRMZM2G117786 or GRMZM2G036534 or GRMZM2G161969 or GRMZM2G036534 or GRMZM2G165176 or GRMZM2G036534 or GRMZM2G058702 or GRMZM2G036534 or GRMZM2G082664 or GRMZM2G121200 or GRMZM2G015132 or GRMZM2G121200 or GRMZM2G117786 or GRMZM2G121200 or GRMZM2G161969 or GRMZM2G121200 or GRMZM2G165176 or GRMZM2G121200 or GRMZM2G058702 or GRMZM2G121200 or GRMZM2G082664 or GRMZM2G015132 or GRMZM2G117786 or GRMZM2G015132 or GRMZM2G161969 or GRMZM2G015132 or GRMZM2G165176 or GRMZM2G015132 or GRMZM2G058702 or GRMZM2G015132 or GRMZM2G082664 or GRMZM2G117786 or GRMZM2G161969 or GRMZM2G117786 or GRMZM2G165176 or GRMZM2G117786 or GRMZM2G058702 or GRMZM2G117786 or GRMZM2G082664 or GRMZM2G161969 or GRMZM2G165176 or GRMZM2G161969 or GRMZM2G058702 or GRMZM2G161969 or GRMZM2G082664 or GRMZM2G165176 or GRMZM2G058702 or GRMZM2G165176 or GRMZM2G082664 or GRMZM2G058702 or GRMZM2G082664

130. MR00234[p]
   NADPH + Malonyl-[Acyl-Carrier Protein] + Acetyl-CoA + NADH → NADP + Acyl-[Acyl-Carrier Protein] + Acp + CO2 + NAD  (compartment p)

131. MR00008[p]
   NADP + Acyl-[Acyl-Carrier Protein] ⇌ H+ + NADPH + Trans-D2-Enoyl-Acp  (compartment p)
   Genes: GRMZM2G079256 or GRMZM2G070422 or GRMZM2G079256 or GRMZM2G125052 or GRMZM2G070422 or GRMZM2G125052

132. MR00145[p]
   NADH + H+ + Trans-D2-Enoyl-Acp → NAD + Saturated-Fatty-Acyl-Acps  (compartment p)
   Genes: GRMZM2G079256 or GRMZM2G070422 or GRMZM2G079256 or GRMZM2G125052 or GRMZM2G070422 or GRMZM2G125052

133. MR00146[p]
   NADPH + Trans-D2-Enoyl-Acp → NADP + Saturated-Fatty-Acyl-Acps  (compartment p)
   Genes: GRMZM2G079256 or GRMZM2G070422 or GRMZM2G079256 or GRMZM2G125052 or GRMZM2G070422 or GRMZM2G125052